Transport, lysosomal in Mus musculus (part 1 of 4)
Subsystem of Mus musculus (SchroederLabWSU/ecMMU1868-TPS), a genome-scale metabolic model of Mus musculus. It holds 335 reactions and 26 genes.

1. 5-glutamyl-10FTHF transport, lysosomal
   10-Formyltetrahydrofolate-[Glu](5) [cytoplasm] → 10-Formyltetrahydrofolate-[Glu](5) [lysosome]

2. 6-glutamyl-10FTHF transport, lysosomal
   10-Formyltetrahydrofolate-[Glu](6) [cytoplasm] → 10-Formyltetrahydrofolate-[Glu](6) [lysosome]

3. 7-glutamyl-10FTHF transport, lysosomal
   10-Formyltetrahydrofolate-[Glu](7) [cytoplasm] → 10-Formyltetrahydrofolate-[Glu](7) [lysosome]

4. 5-glutamyl-DHF transport, lysosomal
   Pentaglutamyl Folate (Dhf) [cytoplasm] → Pentaglutamyl Folate (Dhf) [lysosome]

5. 5-glutamyl-THF transport, lysosomal
   Pentaglutamyl Folate (Thf) [cytoplasm] → Pentaglutamyl Folate (Thf) [lysosome]

6. 6-glutamyl-DHF transport, lysosomal
   Hexaglutamyl Folate (Dhf) [cytoplasm] → Hexaglutamyl Folate (Dhf) [lysosome]

7. 6-glutamyl-THF transport, lysosomal
   Hexaglutamyl Folate (Thf) [cytoplasm] → Hexaglutamyl Folate (Thf) [lysosome]

8. 7-glutamyl-DHF transport, lysosomal
   Heptaglutamyl Folate (Dhf) [cytoplasm] → Heptaglutamyl Folate (Dhf) [lysosome]

9. 7-glutamyl-THF transport, lysosomal
   Heptaglutamyl Folate (Thf) [cytoplasm] → Heptaglutamyl Folate (Thf) [lysosome]

10. N-acetyl-galactosamine lysosomal efflux
   N-Acetyl-D-Galactosamine [lysosome] → N-Acetyl-D-Galactosamine [cytoplasm]

11. N-acetyl-glucosamine lysosomal efflux
   N-Acetyl-D-Glucosamine [lysosome] → N-Acetyl-D-Glucosamine [cytoplasm]

12. V-Type ATPase, H+ Transporting, Lysosomal
   ATP [cytoplasm] + H2O [cytoplasm] + 0.00308999 prot_A0A0A0MQI2 [cytoplasm] + 0.0196684 prot_A0A494BAP5 [cytoplasm] + 0.00772151 prot_B1AWC2 [cytoplasm] + 0.0273191 prot_P63082 [cytoplasm] + 0.165223 prot_Q920R6 [cytoplasm] → ADP [cytoplasm] + H+ [lysosome] + Orthophosphate [cytoplasm]
   Genes: Atp6v0a4 and Atp6v0b and Atp6v0c and Atp6v0e and Atp6v0d2

13. V-Type ATPase, H+ Transporting, Lysosomal
   ATP [cytoplasm] + H2O [cytoplasm] + 0.00308999 prot_A0A0A0MQI2 [cytoplasm] + 0.0196684 prot_A0A494BAP5 [cytoplasm] + 0.0273191 prot_P63082 [cytoplasm] + 0.165223 prot_Q920R6 [cytoplasm] + 0.0696647 prot_Q921S5 [cytoplasm] → ADP [cytoplasm] + H+ [lysosome] + Orthophosphate [cytoplasm]
   Genes: Atp6v0b and Atp6v0c and Atp6v0e and Atp6v0a4 and Atp6v0d1

14. V-Type ATPase, H+ Transporting, Lysosomal
   ATP [cytoplasm] + H2O [cytoplasm] + 0.851869 prot_A0A0A6YVU0 [cytoplasm] + 0.427427 prot_A0A0N4SVE1 [cytoplasm] + 0.789386 prot_A0A0N4SW07 [cytoplasm] + 0.187448 prot_A0A2I3BQD9 [cytoplasm] + 0.848412 prot_B0LAC8 [cytoplasm] + 0.434445 prot_D3YZ23 [cytoplasm] + 1.48581 prot_P57746 [cytoplasm] + 0.718314 prot_Q3U7E0 [cytoplasm] → ADP [cytoplasm] + H+ [lysosome] + Orthophosphate [cytoplasm]
   Genes: Atp6v1d and Atp6v1h and Atp6v1f and Atp6v1e1 and Atp6v1a and Atp6v1g1 and Atp6v1c1 and Atp6v1b2

15. V-Type ATPase, H+ Transporting, Lysosomal
   ATP [cytoplasm] + H2O [cytoplasm] + 1.58785 prot_A0A0A6YVU0 [cytoplasm] + 0.796705 prot_A0A0N4SVE1 [cytoplasm] + 1.47138 prot_A0A0N4SW07 [cytoplasm] + 0.349394 prot_A0A2I3BQD9 [cytoplasm] + 1.5814 prot_B0LAC8 [cytoplasm] + 1.06283 prot_B0V2H4 [cytoplasm] + 0.809787 prot_D3YZ23 [cytoplasm] + 2.76948 prot_P57746 [cytoplasm] → ADP [cytoplasm] + H+ [lysosome] + Orthophosphate [cytoplasm]
   Genes: Atp6v1d and Atp6v1h and Atp6v1f and Atp6v1g2 and Atp6v1e1 and Atp6v1c1 and Atp6v1a and Atp6v1b2

16. V-Type ATPase, H+ Transporting, Lysosomal
   ATP [cytoplasm] + H2O [cytoplasm] + 0.271337 prot_A0A0A6YVU0 [cytoplasm] + 0.136144 prot_A0A0N4SVE1 [cytoplasm] + 0.0597058 prot_A0A2I3BQD9 [cytoplasm] + 0.270236 prot_B0LAC8 [cytoplasm] + 0.138379 prot_D3YZ23 [cytoplasm] + 0.473259 prot_P57746 [cytoplasm] + 0.229364 prot_Q8BMC1 [cytoplasm] + 0.43886 prot_Q9D593 [cytoplasm] → ADP [cytoplasm] + H+ [lysosome] + Orthophosphate [cytoplasm]
   Genes: Atp6v1d and Atp6v1f and Atp6v1g3 and Atp6v1c1 and Atp6v1a and Atp6v1e2 and Atp6v1h and Atp6v1b2

17. V-Type ATPase, H+ Transporting, Lysosomal
   ATP [cytoplasm] + H2O [cytoplasm] + 1.58785 prot_A0A0A6YVU0 [cytoplasm] + 0.796705 prot_A0A0N4SVE1 [cytoplasm] + 1.47138 prot_A0A0N4SW07 [cytoplasm] + 0.349394 prot_A0A2I3BQD9 [cytoplasm] + 1.5814 prot_B0LAC8 [cytoplasm] + 0.809787 prot_D3YZ23 [cytoplasm] + 2.76948 prot_P57746 [cytoplasm] + 1.34222 prot_Q8BMC1 [cytoplasm] → ADP [cytoplasm] + H+ [lysosome] + Orthophosphate [cytoplasm]
   Genes: Atp6v1d and Atp6v1h and Atp6v1f and Atp6v1g3 and Atp6v1e1 and Atp6v1a and Atp6v1c1 and Atp6v1b2

18. V-Type ATPase, H+ Transporting, Lysosomal
   ATP [cytoplasm] + H2O [cytoplasm] + 0.271337 prot_A0A0A6YVU0 [cytoplasm] + 0.136144 prot_A0A0N4SVE1 [cytoplasm] + 0.182904 prot_A0A1Y7VLG0 [cytoplasm] + 0.270236 prot_B0LAC8 [cytoplasm] + 0.18162 prot_B0V2H4 [cytoplasm] + 0.138379 prot_D3YZ23 [cytoplasm] + 0.473259 prot_P57746 [cytoplasm] + 0.43886 prot_Q9D593 [cytoplasm] → ADP [cytoplasm] + H+ [lysosome] + Orthophosphate [cytoplasm]
   Genes: Atp6v1d and Atp6v1f and Atp6v1g2 and Atp6v1c2 and Atp6v1a and Atp6v1e2 and Atp6v1h and Atp6v1b2

19. V-Type ATPase, H+ Transporting, Lysosomal
   ATP [cytoplasm] + H2O [cytoplasm] + 0.271337 prot_A0A0A6YVU0 [cytoplasm] + 0.136144 prot_A0A0N4SVE1 [cytoplasm] + 0.0597058 prot_A0A2I3BQD9 [cytoplasm] + 0.270236 prot_B0LAC8 [cytoplasm] + 0.138379 prot_D3YZ23 [cytoplasm] + 0.473259 prot_P57746 [cytoplasm] + 0.229364 prot_Q8BMC1 [cytoplasm] + 0.43886 prot_Q9D593 [cytoplasm] → ADP [cytoplasm] + H+ [lysosome] + Orthophosphate [cytoplasm]
   Genes: Atp6v1d and Atp6v1f and Atp6v1g3 and Atp6v1e2 and Atp6v1h and Atp6v1a and Atp6v1b2 and Atp6v1c1

20. V-Type ATPase, H+ Transporting, Lysosomal
   ATP [cytoplasm] + H2O [cytoplasm] + 1.58785 prot_A0A0A6YVU0 [cytoplasm] + 0.796705 prot_A0A0N4SVE1 [cytoplasm] + 1.47138 prot_A0A0N4SW07 [cytoplasm] + 0.349394 prot_A0A2I3BQD9 [cytoplasm] + 1.5814 prot_B0LAC8 [cytoplasm] + 1.06283 prot_B0V2H4 [cytoplasm] + 0.809787 prot_D3YZ23 [cytoplasm] + 2.76948 prot_P57746 [cytoplasm] → ADP [cytoplasm] + H+ [lysosome] + Orthophosphate [cytoplasm]
   Genes: Atp6v1d and Atp6v1f and Atp6v1g2 and Atp6v1e1 and Atp6v1a and Atp6v1h and Atp6v1b2 and Atp6v1c1

21. V-Type ATPase, H+ Transporting, Lysosomal
   ATP [cytoplasm] + H2O [cytoplasm] + 0.91529 prot_A0A0A6YVU0 [cytoplasm] + 0.459249 prot_A0A0N4SVE1 [cytoplasm] + 0.848156 prot_A0A0N4SW07 [cytoplasm] + 1.30735 prot_A0A0U1RNU9 [cytoplasm] + 0.201403 prot_A0A2I3BQD9 [cytoplasm] + 0.612651 prot_B0V2H4 [cytoplasm] + 0.46679 prot_D3YZ23 [cytoplasm] + 1.59643 prot_P57746 [cytoplasm] → ADP [cytoplasm] + H+ [lysosome] + Orthophosphate [cytoplasm]
   Genes: Atp6v1d and Atp6v1f and Atp6v1g2 and Atp6v1b1 and Atp6v1e1 and Atp6v1a and Atp6v1h and Atp6v1c1

22. V-Type ATPase, H+ Transporting, Lysosomal
   ATP [cytoplasm] + H2O [cytoplasm] + 0.271337 prot_A0A0A6YVU0 [cytoplasm] + 0.136144 prot_A0A0N4SVE1 [cytoplasm] + 0.182904 prot_A0A1Y7VLG0 [cytoplasm] + 0.270236 prot_B0LAC8 [cytoplasm] + 0.138379 prot_D3YZ23 [cytoplasm] + 0.473259 prot_P57746 [cytoplasm] + 0.228797 prot_Q3U7E0 [cytoplasm] + 0.43886 prot_Q9D593 [cytoplasm] → ADP [cytoplasm] + H+ [lysosome] + Orthophosphate [cytoplasm]
   Genes: Atp6v1d and Atp6v1f and Atp6v1h and Atp6v1c2 and Atp6v1a and Atp6v1e2 and Atp6v1g1 and Atp6v1b2

23. V-Type ATPase, H+ Transporting, Lysosomal
   ATP [cytoplasm] + H2O [cytoplasm] + 0.271337 prot_A0A0A6YVU0 [cytoplasm] + 0.136144 prot_A0A0N4SVE1 [cytoplasm] + 0.387562 prot_A0A0U1RNU9 [cytoplasm] + 0.0597058 prot_A0A2I3BQD9 [cytoplasm] + 0.138379 prot_D3YZ23 [cytoplasm] + 0.473259 prot_P57746 [cytoplasm] + 0.229364 prot_Q8BMC1 [cytoplasm] + 0.43886 prot_Q9D593 [cytoplasm] → ADP [cytoplasm] + H+ [lysosome] + Orthophosphate [cytoplasm]
   Genes: Atp6v1d and Atp6v1f and Atp6v1g3 and Atp6v1c1 and Atp6v1b1 and Atp6v1a and Atp6v1e2 and Atp6v1h

24. V-Type ATPase, H+ Transporting, Lysosomal
   ATP [cytoplasm] + H2O [cytoplasm] + 0.00308999 prot_A0A0A0MQI2 [cytoplasm] + 0.0158751 prot_A0A0G2JG81 [cytoplasm] + 0.0196684 prot_A0A494BAP5 [cytoplasm] + 0.00772151 prot_B1AWC2 [cytoplasm] + 0.0273191 prot_P63082 [cytoplasm] → ADP [cytoplasm] + H+ [lysosome] + Orthophosphate [cytoplasm]
   Genes: Atp6v0b and Atp6v0c and Atp6v0e and Atp6v0d2 and Atp6v0a2

25. V-Type ATPase, H+ Transporting, Lysosomal
   ATP [cytoplasm] + H2O [cytoplasm] + 0.271337 prot_A0A0A6YVU0 [cytoplasm] + 0.136144 prot_A0A0N4SVE1 [cytoplasm] + 0.0597058 prot_A0A2I3BQD9 [cytoplasm] + 0.270236 prot_B0LAC8 [cytoplasm] + 0.138379 prot_D3YZ23 [cytoplasm] + 0.473259 prot_P57746 [cytoplasm] + 0.229364 prot_Q8BMC1 [cytoplasm] + 0.43886 prot_Q9D593 [cytoplasm] → ADP [cytoplasm] + H+ [lysosome] + Orthophosphate [cytoplasm]
   Genes: Atp6v1d and Atp6v1f and Atp6v1g3 and Atp6v1a and Atp6v1e2 and Atp6v1h and Atp6v1c1 and Atp6v1b2

26. V-Type ATPase, H+ Transporting, Lysosomal
   ATP [cytoplasm] + H2O [cytoplasm] + 0.91529 prot_A0A0A6YVU0 [cytoplasm] + 0.459249 prot_A0A0N4SVE1 [cytoplasm] + 0.848156 prot_A0A0N4SW07 [cytoplasm] + 1.30735 prot_A0A0U1RNU9 [cytoplasm] + 0.201403 prot_A0A2I3BQD9 [cytoplasm] + 0.46679 prot_D3YZ23 [cytoplasm] + 1.59643 prot_P57746 [cytoplasm] + 0.773706 prot_Q8BMC1 [cytoplasm] → ADP [cytoplasm] + H+ [lysosome] + Orthophosphate [cytoplasm]
   Genes: Atp6v1d and Atp6v1f and Atp6v1g3 and Atp6v1e1 and Atp6v1c1 and Atp6v1b1 and Atp6v1a and Atp6v1h

27. V-Type ATPase, H+ Transporting, Lysosomal
   ATP [cytoplasm] + H2O [cytoplasm] + 0.91529 prot_A0A0A6YVU0 [cytoplasm] + 0.459249 prot_A0A0N4SVE1 [cytoplasm] + 0.848156 prot_A0A0N4SW07 [cytoplasm] + 1.30735 prot_A0A0U1RNU9 [cytoplasm] + 0.616984 prot_A0A1Y7VLG0 [cytoplasm] + 0.46679 prot_D3YZ23 [cytoplasm] + 1.59643 prot_P57746 [cytoplasm] + 0.773706 prot_Q8BMC1 [cytoplasm] → ADP [cytoplasm] + H+ [lysosome] + Orthophosphate [cytoplasm]
   Genes: Atp6v1d and Atp6v1h and Atp6v1f and Atp6v1g3 and Atp6v1e1 and Atp6v1c2 and Atp6v1b1 and Atp6v1a

28. V-Type ATPase, H+ Transporting, Lysosomal
   ATP [cytoplasm] + H2O [cytoplasm] + 1.58785 prot_A0A0A6YVU0 [cytoplasm] + 0.796705 prot_A0A0N4SVE1 [cytoplasm] + 1.47138 prot_A0A0N4SW07 [cytoplasm] + 0.349394 prot_A0A2I3BQD9 [cytoplasm] + 1.5814 prot_B0LAC8 [cytoplasm] + 0.809787 prot_D3YZ23 [cytoplasm] + 2.76948 prot_P57746 [cytoplasm] + 1.34222 prot_Q8BMC1 [cytoplasm] → ADP [cytoplasm] + H+ [lysosome] + Orthophosphate [cytoplasm]
   Genes: Atp6v1d and Atp6v1f and Atp6v1h and Atp6v1g3 and Atp6v1e1 and Atp6v1a and Atp6v1c1 and Atp6v1b2

29. V-Type ATPase, H+ Transporting, Lysosomal
   ATP [cytoplasm] + H2O [cytoplasm] + 0.271337 prot_A0A0A6YVU0 [cytoplasm] + 0.136144 prot_A0A0N4SVE1 [cytoplasm] + 0.387562 prot_A0A0U1RNU9 [cytoplasm] + 0.0597058 prot_A0A2I3BQD9 [cytoplasm] + 0.138379 prot_D3YZ23 [cytoplasm] + 0.473259 prot_P57746 [cytoplasm] + 0.228797 prot_Q3U7E0 [cytoplasm] + 0.43886 prot_Q9D593 [cytoplasm] → ADP [cytoplasm] + H+ [lysosome] + Orthophosphate [cytoplasm]
   Genes: Atp6v1d and Atp6v1f and Atp6v1h and Atp6v1b1 and Atp6v1a and Atp6v1e2 and Atp6v1g1 and Atp6v1c1

30. V-Type ATPase, H+ Transporting, Lysosomal
   ATP [cytoplasm] + H2O [cytoplasm] + 1.58785 prot_A0A0A6YVU0 [cytoplasm] + 0.796705 prot_A0A0N4SVE1 [cytoplasm] + 1.47138 prot_A0A0N4SW07 [cytoplasm] + 0.349394 prot_A0A2I3BQD9 [cytoplasm] + 1.5814 prot_B0LAC8 [cytoplasm] + 0.809787 prot_D3YZ23 [cytoplasm] + 2.76948 prot_P57746 [cytoplasm] + 1.34222 prot_Q8BMC1 [cytoplasm] → ADP [cytoplasm] + H+ [lysosome] + Orthophosphate [cytoplasm]
   Genes: Atp6v1d and Atp6v1f and Atp6v1h and Atp6v1g3 and Atp6v1e1 and Atp6v1c1 and Atp6v1a and Atp6v1b2

31. V-Type ATPase, H+ Transporting, Lysosomal
   ATP [cytoplasm] + H2O [cytoplasm] + 1.58785 prot_A0A0A6YVU0 [cytoplasm] + 0.796705 prot_A0A0N4SVE1 [cytoplasm] + 1.47138 prot_A0A0N4SW07 [cytoplasm] + 1.07034 prot_A0A1Y7VLG0 [cytoplasm] + 1.5814 prot_B0LAC8 [cytoplasm] + 1.06283 prot_B0V2H4 [cytoplasm] + 0.809787 prot_D3YZ23 [cytoplasm] + 2.76948 prot_P57746 [cytoplasm] → ADP [cytoplasm] + H+ [lysosome] + Orthophosphate [cytoplasm]
   Genes: Atp6v1d and Atp6v1f and Atp6v1e1 and Atp6v1c2 and Atp6v1g2 and Atp6v1a and Atp6v1h and Atp6v1b2

32. V-Type ATPase, H+ Transporting, Lysosomal
   ATP [cytoplasm] + H2O [cytoplasm] + 0.271337 prot_A0A0A6YVU0 [cytoplasm] + 0.136144 prot_A0A0N4SVE1 [cytoplasm] + 0.387562 prot_A0A0U1RNU9 [cytoplasm] + 0.0597058 prot_A0A2I3BQD9 [cytoplasm] + 0.18162 prot_B0V2H4 [cytoplasm] + 0.138379 prot_D3YZ23 [cytoplasm] + 0.473259 prot_P57746 [cytoplasm] + 0.43886 prot_Q9D593 [cytoplasm] → ADP [cytoplasm] + H+ [lysosome] + Orthophosphate [cytoplasm]
   Genes: Atp6v1d and Atp6v1f and Atp6v1c1 and Atp6v1g2 and Atp6v1b1 and Atp6v1a and Atp6v1e2 and Atp6v1h

33. V-Type ATPase, H+ Transporting, Lysosomal
   ATP [cytoplasm] + H2O [cytoplasm] + 0.271337 prot_A0A0A6YVU0 [cytoplasm] + 0.136144 prot_A0A0N4SVE1 [cytoplasm] + 0.182904 prot_A0A1Y7VLG0 [cytoplasm] + 0.270236 prot_B0LAC8 [cytoplasm] + 0.138379 prot_D3YZ23 [cytoplasm] + 0.473259 prot_P57746 [cytoplasm] + 0.229364 prot_Q8BMC1 [cytoplasm] + 0.43886 prot_Q9D593 [cytoplasm] → ADP [cytoplasm] + H+ [lysosome] + Orthophosphate [cytoplasm]
   Genes: Atp6v1d and Atp6v1h and Atp6v1f and Atp6v1g3 and Atp6v1c2 and Atp6v1e2 and Atp6v1a and Atp6v1b2

34. V-Type ATPase, H+ Transporting, Lysosomal
   ATP [cytoplasm] + H2O [cytoplasm] + 0.91529 prot_A0A0A6YVU0 [cytoplasm] + 0.459249 prot_A0A0N4SVE1 [cytoplasm] + 0.848156 prot_A0A0N4SW07 [cytoplasm] + 1.30735 prot_A0A0U1RNU9 [cytoplasm] + 0.616984 prot_A0A1Y7VLG0 [cytoplasm] + 0.46679 prot_D3YZ23 [cytoplasm] + 1.59643 prot_P57746 [cytoplasm] + 0.773706 prot_Q8BMC1 [cytoplasm] → ADP [cytoplasm] + H+ [lysosome] + Orthophosphate [cytoplasm]
   Genes: Atp6v1d and Atp6v1f and Atp6v1h and Atp6v1e1 and Atp6v1c2 and Atp6v1b1 and Atp6v1a and Atp6v1g3

35. V-Type ATPase, H+ Transporting, Lysosomal
   ATP [cytoplasm] + H2O [cytoplasm] + 0.00308999 prot_A0A0A0MQI2 [cytoplasm] + 0.0281089 prot_A0A0A6YVU0 [cytoplasm] + 0.0141037 prot_A0A0N4SVE1 [cytoplasm] + 0.0260471 prot_A0A0N4SW07 [cytoplasm] + 0.0189478 prot_A0A1Y7VLG0 [cytoplasm] + 0.0196684 prot_A0A494BAP5 [cytoplasm] + 0.0279948 prot_B0LAC8 [cytoplasm] + 0.0143353 prot_D3YZ23 [cytoplasm] + 0.0490268 prot_P57746 [cytoplasm] + 0.0273191 prot_P63082 [cytoplasm] + 0.023702 prot_Q3U7E0 [cytoplasm] + 0.165223 prot_Q920R6 [cytoplasm] + 0.0696647 prot_Q921S5 [cytoplasm] → ADP [cytoplasm] + H+ [lysosome] + Orthophosphate [cytoplasm]
   Genes: Atp6v0b and Atp6v0c and Atp6v0e and Atp6v0d1 and Atp6v0a4 and Atp6v1d and Atp6v1f and Atp6v1e1 and Atp6v1c2 and Atp6v1a and Atp6v1h and Atp6v1g1 and Atp6v1b2

36. V-Type ATPase, H+ Transporting, Lysosomal
   ATP [cytoplasm] + H2O [cytoplasm] + 0.851869 prot_A0A0A6YVU0 [cytoplasm] + 0.427427 prot_A0A0N4SVE1 [cytoplasm] + 0.789386 prot_A0A0N4SW07 [cytoplasm] + 1.21676 prot_A0A0U1RNU9 [cytoplasm] + 0.574232 prot_A0A1Y7VLG0 [cytoplasm] + 0.434445 prot_D3YZ23 [cytoplasm] + 1.48581 prot_P57746 [cytoplasm] + 0.718314 prot_Q3U7E0 [cytoplasm] → ADP [cytoplasm] + H+ [lysosome] + Orthophosphate [cytoplasm]
   Genes: Atp6v1d and Atp6v1h and Atp6v1f and Atp6v1e1 and Atp6v1c2 and Atp6v1b1 and Atp6v1a and Atp6v1g1

37. V-Type ATPase, H+ Transporting, Lysosomal
   ATP [cytoplasm] + H2O [cytoplasm] + 0.271337 prot_A0A0A6YVU0 [cytoplasm] + 0.136144 prot_A0A0N4SVE1 [cytoplasm] + 0.0597058 prot_A0A2I3BQD9 [cytoplasm] + 0.270236 prot_B0LAC8 [cytoplasm] + 0.138379 prot_D3YZ23 [cytoplasm] + 0.473259 prot_P57746 [cytoplasm] + 0.229364 prot_Q8BMC1 [cytoplasm] + 0.43886 prot_Q9D593 [cytoplasm] → ADP [cytoplasm] + H+ [lysosome] + Orthophosphate [cytoplasm]
   Genes: Atp6v1d and Atp6v1f and Atp6v1c1 and Atp6v1a and Atp6v1e2 and Atp6v1h and Atp6v1g3 and Atp6v1b2

38. V-Type ATPase, H+ Transporting, Lysosomal
   ATP [cytoplasm] + H2O [cytoplasm] + 0.851869 prot_A0A0A6YVU0 [cytoplasm] + 0.427427 prot_A0A0N4SVE1 [cytoplasm] + 0.789386 prot_A0A0N4SW07 [cytoplasm] + 0.187448 prot_A0A2I3BQD9 [cytoplasm] + 0.848412 prot_B0LAC8 [cytoplasm] + 0.434445 prot_D3YZ23 [cytoplasm] + 1.48581 prot_P57746 [cytoplasm] + 0.718314 prot_Q3U7E0 [cytoplasm] → ADP [cytoplasm] + H+ [lysosome] + Orthophosphate [cytoplasm]
   Genes: Atp6v1d and Atp6v1f and Atp6v1e1 and Atp6v1a and Atp6v1h and Atp6v1g1 and Atp6v1c1 and Atp6v1b2

39. V-Type ATPase, H+ Transporting, Lysosomal
   ATP [cytoplasm] + H2O [cytoplasm] + 0.91529 prot_A0A0A6YVU0 [cytoplasm] + 0.459249 prot_A0A0N4SVE1 [cytoplasm] + 0.848156 prot_A0A0N4SW07 [cytoplasm] + 1.30735 prot_A0A0U1RNU9 [cytoplasm] + 0.201403 prot_A0A2I3BQD9 [cytoplasm] + 0.612651 prot_B0V2H4 [cytoplasm] + 0.46679 prot_D3YZ23 [cytoplasm] + 1.59643 prot_P57746 [cytoplasm] → ADP [cytoplasm] + H+ [lysosome] + Orthophosphate [cytoplasm]
   Genes: Atp6v1d and Atp6v1h and Atp6v1f and Atp6v1g2 and Atp6v1e1 and Atp6v1b1 and Atp6v1a and Atp6v1c1

40. V-Type ATPase, H+ Transporting, Lysosomal
   ATP [cytoplasm] + H2O [cytoplasm] + 0.91529 prot_A0A0A6YVU0 [cytoplasm] + 0.459249 prot_A0A0N4SVE1 [cytoplasm] + 0.848156 prot_A0A0N4SW07 [cytoplasm] + 1.30735 prot_A0A0U1RNU9 [cytoplasm] + 0.616984 prot_A0A1Y7VLG0 [cytoplasm] + 0.612651 prot_B0V2H4 [cytoplasm] + 0.46679 prot_D3YZ23 [cytoplasm] + 1.59643 prot_P57746 [cytoplasm] → ADP [cytoplasm] + H+ [lysosome] + Orthophosphate [cytoplasm]
   Genes: Atp6v1d and Atp6v1f and Atp6v1g2 and Atp6v1h and Atp6v1e1 and Atp6v1c2 and Atp6v1b1 and Atp6v1a

41. V-Type ATPase, H+ Transporting, Lysosomal
   ATP [cytoplasm] + H2O [cytoplasm] + 0.271337 prot_A0A0A6YVU0 [cytoplasm] + 0.136144 prot_A0A0N4SVE1 [cytoplasm] + 0.0597058 prot_A0A2I3BQD9 [cytoplasm] + 0.270236 prot_B0LAC8 [cytoplasm] + 0.138379 prot_D3YZ23 [cytoplasm] + 0.473259 prot_P57746 [cytoplasm] + 0.228797 prot_Q3U7E0 [cytoplasm] + 0.43886 prot_Q9D593 [cytoplasm] → ADP [cytoplasm] + H+ [lysosome] + Orthophosphate [cytoplasm]
   Genes: Atp6v1d and Atp6v1f and Atp6v1c1 and Atp6v1a and Atp6v1e2 and Atp6v1h and Atp6v1g1 and Atp6v1b2

42. V-Type ATPase, H+ Transporting, Lysosomal
   ATP [cytoplasm] + H2O [cytoplasm] + 0.271337 prot_A0A0A6YVU0 [cytoplasm] + 0.136144 prot_A0A0N4SVE1 [cytoplasm] + 0.387562 prot_A0A0U1RNU9 [cytoplasm] + 0.0597058 prot_A0A2I3BQD9 [cytoplasm] + 0.138379 prot_D3YZ23 [cytoplasm] + 0.473259 prot_P57746 [cytoplasm] + 0.228797 prot_Q3U7E0 [cytoplasm] + 0.43886 prot_Q9D593 [cytoplasm] → ADP [cytoplasm] + H+ [lysosome] + Orthophosphate [cytoplasm]
   Genes: Atp6v1d and Atp6v1f and Atp6v1b1 and Atp6v1a and Atp6v1e2 and Atp6v1h and Atp6v1g1 and Atp6v1c1

43. V-Type ATPase, H+ Transporting, Lysosomal
   ATP [cytoplasm] + H2O [cytoplasm] + 0.271337 prot_A0A0A6YVU0 [cytoplasm] + 0.136144 prot_A0A0N4SVE1 [cytoplasm] + 0.0597058 prot_A0A2I3BQD9 [cytoplasm] + 0.270236 prot_B0LAC8 [cytoplasm] + 0.18162 prot_B0V2H4 [cytoplasm] + 0.138379 prot_D3YZ23 [cytoplasm] + 0.473259 prot_P57746 [cytoplasm] + 0.43886 prot_Q9D593 [cytoplasm] → ADP [cytoplasm] + H+ [lysosome] + Orthophosphate [cytoplasm]
   Genes: Atp6v1d and Atp6v1f and Atp6v1g2 and Atp6v1e2 and Atp6v1h and Atp6v1c1 and Atp6v1a and Atp6v1b2

44. V-Type ATPase, H+ Transporting, Lysosomal
   ATP [cytoplasm] + H2O [cytoplasm] + 0.91529 prot_A0A0A6YVU0 [cytoplasm] + 0.459249 prot_A0A0N4SVE1 [cytoplasm] + 0.848156 prot_A0A0N4SW07 [cytoplasm] + 1.30735 prot_A0A0U1RNU9 [cytoplasm] + 0.616984 prot_A0A1Y7VLG0 [cytoplasm] + 0.612651 prot_B0V2H4 [cytoplasm] + 0.46679 prot_D3YZ23 [cytoplasm] + 1.59643 prot_P57746 [cytoplasm] → ADP [cytoplasm] + H+ [lysosome] + Orthophosphate [cytoplasm]
   Genes: Atp6v1d and Atp6v1h and Atp6v1f and Atp6v1e1 and Atp6v1c2 and Atp6v1g2 and Atp6v1b1 and Atp6v1a

45. V-Type ATPase, H+ Transporting, Lysosomal
   ATP [cytoplasm] + H2O [cytoplasm] + 0.271337 prot_A0A0A6YVU0 [cytoplasm] + 0.136144 prot_A0A0N4SVE1 [cytoplasm] + 0.0597058 prot_A0A2I3BQD9 [cytoplasm] + 0.270236 prot_B0LAC8 [cytoplasm] + 0.138379 prot_D3YZ23 [cytoplasm] + 0.473259 prot_P57746 [cytoplasm] + 0.229364 prot_Q8BMC1 [cytoplasm] + 0.43886 prot_Q9D593 [cytoplasm] → ADP [cytoplasm] + H+ [lysosome] + Orthophosphate [cytoplasm]
   Genes: Atp6v1d and Atp6v1h and Atp6v1f and Atp6v1e2 and Atp6v1g3 and Atp6v1c1 and Atp6v1a and Atp6v1b2

46. V-Type ATPase, H+ Transporting, Lysosomal
   ATP [cytoplasm] + H2O [cytoplasm] + 0.271337 prot_A0A0A6YVU0 [cytoplasm] + 0.136144 prot_A0A0N4SVE1 [cytoplasm] + 0.387562 prot_A0A0U1RNU9 [cytoplasm] + 0.182904 prot_A0A1Y7VLG0 [cytoplasm] + 0.138379 prot_D3YZ23 [cytoplasm] + 0.473259 prot_P57746 [cytoplasm] + 0.229364 prot_Q8BMC1 [cytoplasm] + 0.43886 prot_Q9D593 [cytoplasm] → ADP [cytoplasm] + H+ [lysosome] + Orthophosphate [cytoplasm]
   Genes: Atp6v1d and Atp6v1f and Atp6v1g3 and Atp6v1c2 and Atp6v1b1 and Atp6v1e2 and Atp6v1h and Atp6v1a

47. V-Type ATPase, H+ Transporting, Lysosomal
   ATP [cytoplasm] + H2O [cytoplasm] + 0.91529 prot_A0A0A6YVU0 [cytoplasm] + 0.459249 prot_A0A0N4SVE1 [cytoplasm] + 0.848156 prot_A0A0N4SW07 [cytoplasm] + 1.30735 prot_A0A0U1RNU9 [cytoplasm] + 0.201403 prot_A0A2I3BQD9 [cytoplasm] + 0.46679 prot_D3YZ23 [cytoplasm] + 1.59643 prot_P57746 [cytoplasm] + 0.773706 prot_Q8BMC1 [cytoplasm] → ADP [cytoplasm] + H+ [lysosome] + Orthophosphate [cytoplasm]
   Genes: Atp6v1d and Atp6v1f and Atp6v1e1 and Atp6v1b1 and Atp6v1a and Atp6v1h and Atp6v1g3 and Atp6v1c1

48. V-Type ATPase, H+ Transporting, Lysosomal
   ATP [cytoplasm] + H2O [cytoplasm] + 0.271337 prot_A0A0A6YVU0 [cytoplasm] + 0.136144 prot_A0A0N4SVE1 [cytoplasm] + 0.0597058 prot_A0A2I3BQD9 [cytoplasm] + 0.270236 prot_B0LAC8 [cytoplasm] + 0.138379 prot_D3YZ23 [cytoplasm] + 0.473259 prot_P57746 [cytoplasm] + 0.228797 prot_Q3U7E0 [cytoplasm] + 0.43886 prot_Q9D593 [cytoplasm] → ADP [cytoplasm] + H+ [lysosome] + Orthophosphate [cytoplasm]
   Genes: Atp6v1d and Atp6v1h and Atp6v1f and Atp6v1c1 and Atp6v1a and Atp6v1e2 and Atp6v1g1 and Atp6v1b2

49. V-Type ATPase, H+ Transporting, Lysosomal
   ATP [cytoplasm] + H2O [cytoplasm] + 0.851869 prot_A0A0A6YVU0 [cytoplasm] + 0.427427 prot_A0A0N4SVE1 [cytoplasm] + 0.789386 prot_A0A0N4SW07 [cytoplasm] + 0.187448 prot_A0A2I3BQD9 [cytoplasm] + 0.848412 prot_B0LAC8 [cytoplasm] + 0.434445 prot_D3YZ23 [cytoplasm] + 1.48581 prot_P57746 [cytoplasm] + 0.718314 prot_Q3U7E0 [cytoplasm] → ADP [cytoplasm] + H+ [lysosome] + Orthophosphate [cytoplasm]
   Genes: Atp6v1d and Atp6v1f and Atp6v1g1 and Atp6v1h and Atp6v1e1 and Atp6v1c1 and Atp6v1a and Atp6v1b2

50. V-Type ATPase, H+ Transporting, Lysosomal
   ATP [cytoplasm] + H2O [cytoplasm] + 0.91529 prot_A0A0A6YVU0 [cytoplasm] + 0.459249 prot_A0A0N4SVE1 [cytoplasm] + 0.848156 prot_A0A0N4SW07 [cytoplasm] + 1.30735 prot_A0A0U1RNU9 [cytoplasm] + 0.201403 prot_A0A2I3BQD9 [cytoplasm] + 0.612651 prot_B0V2H4 [cytoplasm] + 0.46679 prot_D3YZ23 [cytoplasm] + 1.59643 prot_P57746 [cytoplasm] → ADP [cytoplasm] + H+ [lysosome] + Orthophosphate [cytoplasm]
   Genes: Atp6v1d and Atp6v1h and Atp6v1f and Atp6v1e1 and Atp6v1c1 and Atp6v1g2 and Atp6v1b1 and Atp6v1a

51. V-Type ATPase, H+ Transporting, Lysosomal
   ATP [cytoplasm] + H2O [cytoplasm] + 0.271337 prot_A0A0A6YVU0 [cytoplasm] + 0.136144 prot_A0A0N4SVE1 [cytoplasm] + 0.387562 prot_A0A0U1RNU9 [cytoplasm] + 0.0597058 prot_A0A2I3BQD9 [cytoplasm] + 0.138379 prot_D3YZ23 [cytoplasm] + 0.473259 prot_P57746 [cytoplasm] + 0.229364 prot_Q8BMC1 [cytoplasm] + 0.43886 prot_Q9D593 [cytoplasm] → ADP [cytoplasm] + H+ [lysosome] + Orthophosphate [cytoplasm]
   Genes: Atp6v1d and Atp6v1f and Atp6v1g3 and Atp6v1b1 and Atp6v1a and Atp6v1e2 and Atp6v1h and Atp6v1c1

52. V-Type ATPase, H+ Transporting, Lysosomal
   ATP [cytoplasm] + H2O [cytoplasm] + 1.58785 prot_A0A0A6YVU0 [cytoplasm] + 0.796705 prot_A0A0N4SVE1 [cytoplasm] + 1.47138 prot_A0A0N4SW07 [cytoplasm] + 1.07034 prot_A0A1Y7VLG0 [cytoplasm] + 1.5814 prot_B0LAC8 [cytoplasm] + 0.809787 prot_D3YZ23 [cytoplasm] + 2.76948 prot_P57746 [cytoplasm] + 1.34222 prot_Q8BMC1 [cytoplasm] → ADP [cytoplasm] + H+ [lysosome] + Orthophosphate [cytoplasm]
   Genes: Atp6v1d and Atp6v1f and Atp6v1g3 and Atp6v1e1 and Atp6v1c2 and Atp6v1a and Atp6v1h and Atp6v1b2

53. V-Type ATPase, H+ Transporting, Lysosomal
   ATP [cytoplasm] + H2O [cytoplasm] + 0.271337 prot_A0A0A6YVU0 [cytoplasm] + 0.136144 prot_A0A0N4SVE1 [cytoplasm] + 0.0597058 prot_A0A2I3BQD9 [cytoplasm] + 0.270236 prot_B0LAC8 [cytoplasm] + 0.18162 prot_B0V2H4 [cytoplasm] + 0.138379 prot_D3YZ23 [cytoplasm] + 0.473259 prot_P57746 [cytoplasm] + 0.43886 prot_Q9D593 [cytoplasm] → ADP [cytoplasm] + H+ [lysosome] + Orthophosphate [cytoplasm]
   Genes: Atp6v1d and Atp6v1f and Atp6v1g2 and Atp6v1a and Atp6v1e2 and Atp6v1h and Atp6v1c1 and Atp6v1b2

54. V-Type ATPase, H+ Transporting, Lysosomal
   ATP [cytoplasm] + H2O [cytoplasm] + 0.271337 prot_A0A0A6YVU0 [cytoplasm] + 0.136144 prot_A0A0N4SVE1 [cytoplasm] + 0.182904 prot_A0A1Y7VLG0 [cytoplasm] + 0.270236 prot_B0LAC8 [cytoplasm] + 0.18162 prot_B0V2H4 [cytoplasm] + 0.138379 prot_D3YZ23 [cytoplasm] + 0.473259 prot_P57746 [cytoplasm] + 0.43886 prot_Q9D593 [cytoplasm] → ADP [cytoplasm] + H+ [lysosome] + Orthophosphate [cytoplasm]
   Genes: Atp6v1d and Atp6v1f and Atp6v1g2 and Atp6v1c2 and Atp6v1e2 and Atp6v1h and Atp6v1a and Atp6v1b2

55. V-Type ATPase, H+ Transporting, Lysosomal
   ATP [cytoplasm] + H2O [cytoplasm] + 0.271337 prot_A0A0A6YVU0 [cytoplasm] + 0.136144 prot_A0A0N4SVE1 [cytoplasm] + 0.387562 prot_A0A0U1RNU9 [cytoplasm] + 0.0597058 prot_A0A2I3BQD9 [cytoplasm] + 0.138379 prot_D3YZ23 [cytoplasm] + 0.473259 prot_P57746 [cytoplasm] + 0.228797 prot_Q3U7E0 [cytoplasm] + 0.43886 prot_Q9D593 [cytoplasm] → ADP [cytoplasm] + H+ [lysosome] + Orthophosphate [cytoplasm]
   Genes: Atp6v1d and Atp6v1f and Atp6v1h and Atp6v1c1 and Atp6v1b1 and Atp6v1a and Atp6v1e2 and Atp6v1g1

56. V-Type ATPase, H+ Transporting, Lysosomal
   ATP [cytoplasm] + H2O [cytoplasm] + 1.58785 prot_A0A0A6YVU0 [cytoplasm] + 0.796705 prot_A0A0N4SVE1 [cytoplasm] + 1.47138 prot_A0A0N4SW07 [cytoplasm] + 1.07034 prot_A0A1Y7VLG0 [cytoplasm] + 1.5814 prot_B0LAC8 [cytoplasm] + 0.809787 prot_D3YZ23 [cytoplasm] + 2.76948 prot_P57746 [cytoplasm] + 1.34222 prot_Q8BMC1 [cytoplasm] → ADP [cytoplasm] + H+ [lysosome] + Orthophosphate [cytoplasm]
   Genes: Atp6v1d and Atp6v1h and Atp6v1f and Atp6v1e1 and Atp6v1c2 and Atp6v1a and Atp6v1g3 and Atp6v1b2

57. V-Type ATPase, H+ Transporting, Lysosomal
   ATP [cytoplasm] + H2O [cytoplasm] + 0.271337 prot_A0A0A6YVU0 [cytoplasm] + 0.136144 prot_A0A0N4SVE1 [cytoplasm] + 0.0597058 prot_A0A2I3BQD9 [cytoplasm] + 0.270236 prot_B0LAC8 [cytoplasm] + 0.18162 prot_B0V2H4 [cytoplasm] + 0.138379 prot_D3YZ23 [cytoplasm] + 0.473259 prot_P57746 [cytoplasm] + 0.43886 prot_Q9D593 [cytoplasm] → ADP [cytoplasm] + H+ [lysosome] + Orthophosphate [cytoplasm]
   Genes: Atp6v1d and Atp6v1h and Atp6v1f and Atp6v1g2 and Atp6v1e2 and Atp6v1a and Atp6v1b2 and Atp6v1c1

58. V-Type ATPase, H+ Transporting, Lysosomal
   ATP [cytoplasm] + H2O [cytoplasm] + 0.271337 prot_A0A0A6YVU0 [cytoplasm] + 0.136144 prot_A0A0N4SVE1 [cytoplasm] + 0.387562 prot_A0A0U1RNU9 [cytoplasm] + 0.182904 prot_A0A1Y7VLG0 [cytoplasm] + 0.18162 prot_B0V2H4 [cytoplasm] + 0.138379 prot_D3YZ23 [cytoplasm] + 0.473259 prot_P57746 [cytoplasm] + 0.43886 prot_Q9D593 [cytoplasm] → ADP [cytoplasm] + H+ [lysosome] + Orthophosphate [cytoplasm]
   Genes: Atp6v1d and Atp6v1h and Atp6v1f and Atp6v1c2 and Atp6v1g2 and Atp6v1b1 and Atp6v1e2 and Atp6v1a

59. V-Type ATPase, H+ Transporting, Lysosomal
   ATP [cytoplasm] + H2O [cytoplasm] + 0.271337 prot_A0A0A6YVU0 [cytoplasm] + 0.136144 prot_A0A0N4SVE1 [cytoplasm] + 0.387562 prot_A0A0U1RNU9 [cytoplasm] + 0.182904 prot_A0A1Y7VLG0 [cytoplasm] + 0.18162 prot_B0V2H4 [cytoplasm] + 0.138379 prot_D3YZ23 [cytoplasm] + 0.473259 prot_P57746 [cytoplasm] + 0.43886 prot_Q9D593 [cytoplasm] → ADP [cytoplasm] + H+ [lysosome] + Orthophosphate [cytoplasm]
   Genes: Atp6v1d and Atp6v1f and Atp6v1g2 and Atp6v1c2 and Atp6v1b1 and Atp6v1a and Atp6v1e2 and Atp6v1h

60. V-Type ATPase, H+ Transporting, Lysosomal
   ATP [cytoplasm] + H2O [cytoplasm] + 0.851869 prot_A0A0A6YVU0 [cytoplasm] + 0.427427 prot_A0A0N4SVE1 [cytoplasm] + 0.789386 prot_A0A0N4SW07 [cytoplasm] + 0.574232 prot_A0A1Y7VLG0 [cytoplasm] + 0.848412 prot_B0LAC8 [cytoplasm] + 0.434445 prot_D3YZ23 [cytoplasm] + 1.48581 prot_P57746 [cytoplasm] + 0.718314 prot_Q3U7E0 [cytoplasm] → ADP [cytoplasm] + H+ [lysosome] + Orthophosphate [cytoplasm]
   Genes: Atp6v1d and Atp6v1f and Atp6v1h and Atp6v1e1 and Atp6v1c2 and Atp6v1a and Atp6v1g1 and Atp6v1b2

61. V-Type ATPase, H+ Transporting, Lysosomal
   ATP [cytoplasm] + H2O [cytoplasm] + 0.271337 prot_A0A0A6YVU0 [cytoplasm] + 0.136144 prot_A0A0N4SVE1 [cytoplasm] + 0.387562 prot_A0A0U1RNU9 [cytoplasm] + 0.182904 prot_A0A1Y7VLG0 [cytoplasm] + 0.18162 prot_B0V2H4 [cytoplasm] + 0.138379 prot_D3YZ23 [cytoplasm] + 0.473259 prot_P57746 [cytoplasm] + 0.43886 prot_Q9D593 [cytoplasm] → ADP [cytoplasm] + H+ [lysosome] + Orthophosphate [cytoplasm]
   Genes: Atp6v1d and Atp6v1f and Atp6v1c2 and Atp6v1g2 and Atp6v1b1 and Atp6v1a and Atp6v1e2 and Atp6v1h

62. V-Type ATPase, H+ Transporting, Lysosomal
   ATP [cytoplasm] + H2O [cytoplasm] + 0.271337 prot_A0A0A6YVU0 [cytoplasm] + 0.136144 prot_A0A0N4SVE1 [cytoplasm] + 0.182904 prot_A0A1Y7VLG0 [cytoplasm] + 0.270236 prot_B0LAC8 [cytoplasm] + 0.18162 prot_B0V2H4 [cytoplasm] + 0.138379 prot_D3YZ23 [cytoplasm] + 0.473259 prot_P57746 [cytoplasm] + 0.43886 prot_Q9D593 [cytoplasm] → ADP [cytoplasm] + H+ [lysosome] + Orthophosphate [cytoplasm]
   Genes: Atp6v1d and Atp6v1h and Atp6v1f and Atp6v1c2 and Atp6v1g2 and Atp6v1e2 and Atp6v1a and Atp6v1b2